One subsystem of Path2Models BMID000000141335, a genome-scale metabolic model of Lactobacillus reuteri (strain JCM 1112): 10 reactions and 6 genes.
The model assigns no subsystems; reactions are grouped by the KEGG pathway of their KEGG reaction, so a group may be only a fragment of its pathway. Arrows are two-way because the pipeline did not curate directions.

- H(+) + NADH(2-) + Enzyme N6-(lipoyl)lysine <=> dihydrolipoylprotein + NAD(+) in the intracellular. enzyme N6-(dihydrolipoyl)lysine:NAD+ oxidoreductase (EC 1.8.1.4), encoded by LAR_0611 or LAR_0608 or LAR_0609 or LAR_0610.
- dihydrolipoylprotein + 2-methylbutanoyl-CoA <=> CoA + [Dihydrolipoyllysine-residue (2-methylpropanoyl)transferase] S-(2-methylbutanoyl)dihydrolipoyllysine in the intracellular. (S)-2-methylbutanoyl-CoA:enzyme N6-(dihydrolipoyl)lysine S-(2-methylbutanoyl)transferase (EC 2.3.1.168), encoded by LAR_0611.
- H(+) + [Dihydrolipoyllysine-residue (2-methylpropanoyl)transferase] S-(2-methylbutanoyl)dihydrolipoyllysine + Thiamine diphosphate <=> 2-Methyl-1-hydroxybutyl-TPP + Enzyme N6-(lipoyl)lysine in the intracellular. R07604 (EC 1.2.4.4), encoded by LAR_0611.
- 2 H(+) + (S)-3-methyl-2-oxovalerate + Thiamine diphosphate <=> CO(2) + 2-Methyl-1-hydroxybutyl-TPP in the intracellular. R07603 (EC 1.2.4.4), encoded by LAR_0611.
- CoA + acetoacetyl-CoA(4-) <=> 2 acetyl-CoA(4-) in the intracellular. Acetyl-CoA:acetyl-CoA C-acetyltransferase (EC 2.3.1.16, 2.3.1.9), encoded by LAR_0050.
- H(+) + CoA + (3S)-3-hydroxy-3-methylglutaryl-CoA(5-) <=> acetoacetyl-CoA(4-) + H2O + acetyl-CoA(4-) in the intracellular. acetyl-CoA:acetoacetyl-CoA C-acetyltransferase (thioester-hydrolysing, carboxymethyl-forming) (EC 2.3.3.10, 4.1.3.5), encoded by LAR_0649.
- acetoacetate + acetyl-CoA(4-) <=> (3S)-3-hydroxy-3-methylglutaryl-CoA(5-) in the intracellular. (S)-3-hydroxy-3-methylglutaryl-CoA acetoacetate-lyase (acetyl-CoA-forming) (EC 4.1.3.4), no gene assigned.
- 3-methyl-2-oxobutanoate + L-glutamate <=> L-valine zwitterion + 2-oxoglutarate in the intracellular. L-Valine:2-oxoglutarate aminotransferase (EC 2.6.1.42, 2.6.1.6), no gene assigned.
- 2-oxoglutarate + L-isoleucine zwitterion <=> (S)-3-methyl-2-oxovalerate + L-glutamate in the intracellular. L-Isoleucine:2-oxoglutarate aminotransferase (EC 2.6.1.42, 2.6.1.67), no gene assigned.
- 4-methyl-2-oxopentanoate + L-glutamate <=> L-leucine zwitterion + 2-oxoglutarate in the intracellular. L-Leucine:2-oxoglutarate aminotransferase (EC 2.6.1.42, 2.6.1.6, 2.6.1.67), no gene assigned.

Subsystem: Valine, leucine and isoleucine degradation